Cardiolipin Biosynthesis CL(15:0/15:0/15:0/i-16:0) (SMP0204354)

Organism: Homo sapiens
Category: Metabolic

Description:
Cardiolipin (CL) is an important component of the inner mitochondrial membrane where it constitutes about 20% of the total lipid composition. It is essential for the optimal function of numerous enzymes that are involved in mitochondrial energy metabolism (Wikipedia). Cardiolipin biosynthesis occurs mainly in the mitochondria, but there also exists an alternative synthesis route for CDP-diacylglycerol that takes place in the endoplasmic reticulum. This second route may supplement this pathway. All membrane-localized enzymes are coloured dark green in the image. First, dihydroxyacetone phosphate (or glycerone phosphate) from glycolysis is used by the cytosolic enzyme glycerol-3-phosphate dehydrogenase [NAD(+)] to synthesize sn-glycerol 3-phosphate. Second, the mitochondrial outer membrane enzyme glycerol-3-phosphate acyltransferase esterifies an acyl-group to the sn-1 position of sn-glycerol 3-phosphate to form 1-acyl-sn-glycerol 3-phosphate (lysophosphatidic acid or LPA). Third, the enzyme 1-acyl-sn-glycerol-3-phosphate acyltransferase converts LPA into phosphatidic acid (PA or 1,2-diacyl-sn-glycerol 3-phosphate) by esterifying an acyl-group to the sn-2 position of the glycerol backbone. PA is then transferred to the inner mitochondrial membrane to continue cardiolipin synthesis. Fourth, magnesium-dependent phosphatidate cytidylyltransferase catalyzes the conversion of PA into CDP-diacylglycerol. Fifth, CDP-diacylglycerol--glycerol-3-phosphate 3-phosphatidyltransferase synthesizes phosphatidylglycerophosphate (PGP). Sixth, phosphatidylglycerophosphatase and protein-tyrosine phosphatase dephosphorylates PGP to form phosphatidylglycerol (PG). Last, cardiolipin synthase catalyzes the synthesis of cardiolipin by transferring a phosphatidyl group from a second CDP-diacylglycerol to PG. It requires a divalent metal cation cofactor.

Reactions among these elements:
1. Dihydroxyacetone phosphate + NADH => Glycerol 3-phosphate + NAD; catalysed by Glycerol-3-phosphate dehydrogenase [NAD(+)], cytoplasmic (GPD1)
2. CDP-DG(15:0/15:0) + Glycerol 3-phosphate => PGP(15:0/15:0) + Cytidine monophosphate; catalysed by CDP-diacylglycerol--glycerol-3-phosphate 3-phosphatidyltransferase, mitochondrial
3. Pentadecanoyl-CoA + Glycerol 3-phosphate => Coenzyme A + LysoPA(15:0/0:0); catalysed by Glycerol-3-phosphate acyltransferase (GPAM), glycerol-3-phosphate acyltransferase
4. LysoPA(15:0/0:0) + Pentadecanoyl-CoA => Coenzyme A + PA(15:0/15:0); catalysed by 1-Acyl-sn-glycerol-3-phosphate acyltransferase epsilon

Proteins:
Glycerol-3-phosphate dehydrogenase [NAD(+)], cytoplasmic (GPD1, P21695); 1-Acyl-sn-glycerol-3-phosphate acyltransferase epsilon (AGPAT5, Q9NUQ2); Phosphatidate cytidylyltransferase 2 (CDS2, O95674); CDP-diacylglycerol--glycerol-3-phosphate 3-phosphatidyltransferase, mitochondrial (PGS1, Q32NB8); Phosphatidylglycerophosphatase and protein-tyrosine phosphatase 1 (PTPMT1, Q8WUK0); Cardiolipin synthase (CRLS1, Q9UJA2); Glycerol-3-phosphate acyltransferase

Genes in the diagram:
GPAM

Metabolites:
CDP-DG(15:0/15:0); Coenzyme A; Cytidine monophosphate; Cytidine triphosphate; Dihydroxyacetone phosphate; Glycerol 3-phosphate; Hydrogen Ion; LysoPA(15:0/0:0); NAD; NADH; PA(15:0/15:0); Pentadecanoyl-CoA; PG(16:0/16:0); PGP(15:0/15:0); Phosphate; Pyrophosphate; Water

References:
PMID 16678169, PMID 21173190, PMID 22409430, PMID 16460752, PMID 24549054, PMID 7772607, PMID 14702039, PMID 17974005